L-threonine degradation I in an organism or community that the file does not name
Subsystem of akk_GCF_023516715.1 (Zhangjyfree/fast-mic-manuscript), a genome-scale metabolic model of an organism or community that the file does not name. It holds 4 reactions and 2 genes.

1. L-serine ammonia-lyase, EC 4.3.1.19
   L-Serine => Pyruvate + NH3  (cytosol)

2. L-threonine ammonia-lyase (2-oxobutanoate-forming), EC 4.3.1.19
   L-Threonine => NH3 + 2-Oxobutyrate  (cytosol)
   Genes: NZ_JAMGSI010000002_1_778

3. propanoyl-CoA:formate C-propanoyltransferase, EC 2.3.1.-, 2.3.1.54
   CoA + 2-Oxobutyrate => Formate + Propionyl-CoA  (cytosol)
   Genes: NZ_JAMGSI010000001_1_340

4. 2-iminopropanoate deaminase, EC 3.5.99.10
   H2O + 2-iminiopropanoate => Pyruvate + NH3  (cytosol)